A KEGG organism pathway
Organism: Mannheimia varigena USDA-ARS-USMARC-1388 (Prokaryotes > Bacteria > other Gammaproteobacteria > Mannheimia)
Derived from the reference map by orthology, which does not show that the pathway is active here.
Only part of this genome's gene assignments is listed here.

[Reactions]
* Enzyme N6-(dihydrolipoyl)lysine => Enzyme N6-(lipoyl)lysine. Enzyme N6-(dihydrolipoyl)lysine + NAD+ <=> Enzyme N6-(lipoyl)lysine + NADH + H+ (R07618, EC 1.8.1.4). Catalysed by dihydrolipoyl dehydrogenase: X875_12050.
* Acetyl-CoA <=> Acetoacetyl-CoA. 2 Acetyl-CoA <=> CoA + Acetoacetyl-CoA (R00238, EC 2.3.1.9). Catalysed by acetyl-CoA C-acetyltransferase: X875_13740.
* (S)-Methylmalonate semialdehyde => Methylmalonate. (S)-Methylmalonate semialdehyde + NAD+ + H2O <=> Methylmalonate + NADH + H+ (R03869, EC 1.2.1.3). Catalysed by aldehyde dehydrogenase (NAD+): X875_3380.

This pathway is Valine, leucine and isoleucine degradation - Mannheimia varigena USDA-ARS-USMARC-1388.
KEGG pathway mve00280
Class: Metabolism > Amino acid metabolism
